One subsystem of modelPP_Insulin (edkerk/pcSecYeastSpecies), a genome-scale metabolic model of Komagataella phaffii GS115: 6211 reactions and 186 genes (part 21 of 32).
The model file names no subsystems; reactions are grouped by the subsystem or pathway that their identifiers have in BiGG, VMH, KEGG or MetaCyc, so a group may be only a fragment of its pathway.

reaction | equation | compartment | EC | gene rule | PMID
PAS chr3 0674 M9 ERAD sec Dsk2p Rad23p Png1p Uba1p complex | PAS_chr3_0674_M9_misf_G6 [cytoplasm] => 4 N-Acetyl-D-glucosamine 1-phosphate [cytoplasm] + 14 D-Mannose [endoplasmic reticulum] + PAS_chr3_0674_misfolding [cytoplasm] | several | - | - | -
PAS_chr3_0674_M8_COPII_common_ERGLA_Sec12p_Sar1p_Sec23p_Sec24p_Erv29p COPII formation | PAS_chr3_0674_M8_COP_coated [endoplasmic reticulum] => PAS_chr3_0674_M8_COP_coated [cytoplasm] | several | - | - | -
PAS_chr3_0674_M8_COPII_common_ERGLA_Ypt1p_Uso1p_bug1p_Bet3p_Bet5p_Trs20p_Trs23p_Trs31p_Trs33p COPII fusion | H2O [cytoplasm] + GTP [cytoplasm] + PAS_chr3_0674_M8_COP_coated [cytoplasm] => H+ [cytoplasm] + Phosphate [cytoplasm] + GDP [cytoplasm] + PAS_chr3_0674_M8 [Golgi] | several | - | - | -
PAS chr3 0674 M8 GNG G4 mature transportFromGolgiToOthercompartment | PAS_chr3_0674_M8_GNG_G4_mature [Golgi] => PAS_chr3_0674_folding [mitochondrion] | several | - | - | -
L_LACDm_no_1_fwd_complex_formation | PAS_chr3_0674_folding [mitochondrion] => L_LACDm_no_1_fwd_complex [cytoplasm] | several | - | - | -
D_LACDm_no_1_fwd_complex_formation | PAS_chr3_0674_folding [mitochondrion] => D_LACDm_no_1_fwd_complex [cytoplasm] | several | - | - | -
D_LACDcm_no_5_fwd_complex_formation | PAS_chr3_0674_folding [mitochondrion] => D_LACDcm_no_5_fwd_complex [cytoplasm] | several | - | - | -
Importing PAS_chr3_0703 into m | PAS_chr3_0703_peptide [cytoplasm] => PAS_chr3_0703_peptide [mitochondrion] | several | - | - | -
export PAS_chr3_0703 subunit from m | PAS_chr3_0703_subunit [mitochondrion] => PAS_chr3_0703_subunit [cytoplasm] | several | - | - | -
Importing PAS_chr3_0707 into n | PAS_chr3_0707_peptide [cytoplasm] => PAS_chr3_0707_peptide [nucleus] | several | - | - | -
export PAS_chr3_0707 subunit from n | PAS_chr3_0707_subunit [nucleus] => PAS_chr3_0707_subunit [cytoplasm] | several | - | - | -
PAS_chr3_0733_Post_translation_PSTA_sec_BIP_NEFS_complex | 14 H2O [cytoplasm] + 14 ATP [cytoplasm] + PAS_chr3_0733_translocate_3 [cytoplasm] => 14 H+ [cytoplasm] + 14 Phosphate [cytoplasm] + 14 ADP [cytoplasm] + PAS_chr3_0733 [endoplasmic reticulum] | several | - | - | -
PAS_chr3_0733_Signal peptidase | H2O [cytoplasm] + PAS_chr3_0733_translocate_3 [cytoplasm] => PAS_chr3_0733 [endoplasmic reticulum] + PAS_chr3_0733_sp [endoplasmic reticulum] | several | - | - | -
PAS_chr3_0733_export sp to cytosol | PAS_chr3_0733_sp [endoplasmic reticulum] => PAS_chr3_0733_sp [cytoplasm] | several | - | - | -
PAS chr3 0733 OG M1 M9 ERADM sec Sbh1p Sss1p Ssh1p Cdc48p Ubx2p Ufd1p Npl4p complex | 8 Ubiquitin_for_Transfer [cytoplasm] + PAS_chr3_0733_OG_M1_M9_misf_G5 [endoplasmic reticulum] => 8 Ubiquitin [cytoplasm] + PAS_chr3_0733_OG_M1_M9_misf_G6 [cytoplasm] | several | - | - | -
PAS chr3 0733 OG M1 M9 ERAD sec Dsk2p Rad23p Png1p Uba1p complex | PAS_chr3_0733_OG_M1_M9_misf_G6 [cytoplasm] => 4 N-Acetyl-D-glucosamine 1-phosphate [cytoplasm] + 15 D-Mannose [endoplasmic reticulum] + PAS_chr3_0733_misfolding [cytoplasm] | several | - | - | -
PAS_chr3_0733_OG_M1_M8_COPII_common_ERGLA_Sec12p_Sar1p_Sec23p_Sec24p_Erv29p COPII formation | PAS_chr3_0733_OG_M1_M8_COP_coated [endoplasmic reticulum] => PAS_chr3_0733_OG_M1_M8_COP_coated [cytoplasm] | several | - | - | -
PAS_chr3_0733_OG_M1_M8_COPII_common_ERGLA_Ypt1p_Uso1p_bug1p_Bet3p_Bet5p_Trs20p_Trs23p_Trs31p_Trs33p COPII fusion | H2O [cytoplasm] + GTP [cytoplasm] + PAS_chr3_0733_OG_M1_M8_COP_coated [cytoplasm] => H+ [cytoplasm] + Phosphate [cytoplasm] + GDP [cytoplasm] + PAS_chr3_0733_OG_M1_M8 [Golgi] | several | - | - | -
PAS chr3 0733 OG M1 M8 GNG G4 GOG G1 mature GLER COPI formation Arf1p Gea2p Rer1p Erd2p Cop1p Sec26p Sec27p Sec21p Ret2p Sec28p Ret3p | 2 H2O [cytoplasm] + 2 GTP [cytoplasm] + PAS_chr3_0733_OG_M1_M8_GNG_G4_GOG_G1_mature [Golgi] => 2 H+ [cytoplasm] + 2 Phosphate [cytoplasm] + 2 GDP [cytoplasm] + PAS_chr3_0733_OG_M1_M8_GNG_G4_GOG_G1_mature_COPI_G1 [cytoplasm] | several | - | - | -
PAS chr3 0733 OG M1 M8 GNG G4 GOG G1 mature GLER COPI uncoating and fission Rer1p Ret2p Cop1p Sec27p Sec21p Bet1p | PAS_chr3_0733_OG_M1_M8_GNG_G4_GOG_G1_mature_COPI_G1 [cytoplasm] => PAS_chr3_0733_mature [endoplasmic reticulum] | several | - | - | -
PAS_chr3_0733_OG_M1_M8_GNG_G4_GOG_G1_mature_GLER3_final demand | PAS_chr3_0733_mature [endoplasmic reticulum] => PAS_chr3_0733_folding [endoplasmic reticulum membrane] | several | - | - | -
SERPT_no_1_fwd_complex_formation | PAS_FragB_0040_folding [endoplasmic reticulum] + PAS_chr3_0733_folding [endoplasmic reticulum membrane] => SERPT_no_1_fwd_complex [cytoplasm] | several | - | - | -
PAS_chr3_0735_Post_translation_PSTA_sec_BIP_NEFS_complex | 11 H2O [cytoplasm] + 11 ATP [cytoplasm] + PAS_chr3_0735_translocate_3 [cytoplasm] => 11 H+ [cytoplasm] + 11 Phosphate [cytoplasm] + 11 ADP [cytoplasm] + PAS_chr3_0735 [endoplasmic reticulum] | several | - | - | -
PAS_chr3_0735_Signal peptidase | H2O [cytoplasm] + PAS_chr3_0735_translocate_3 [cytoplasm] => PAS_chr3_0735 [endoplasmic reticulum] + PAS_chr3_0735_sp [endoplasmic reticulum] | several | - | - | -
PAS_chr3_0735_export sp to cytosol | PAS_chr3_0735_sp [endoplasmic reticulum] => PAS_chr3_0735_sp [cytoplasm] | several | - | - | -
PAS_chr3_0735_ERADM_sec_Sbh1p_Sss1p_Ssh1p_Cdc48p_Ubx2p_Ufd1p_Npl4p_complex | 8 Ubiquitin_for_Transfer [cytoplasm] + PAS_chr3_0735_misf_G5 [endoplasmic reticulum] => 8 Ubiquitin [cytoplasm] + PAS_chr3_0735_misf_G6 [cytoplasm] | several | - | - | -
PAS_chr3_0735_COPII_common_ERGLA_Sec12p_Sar1p_Sec23p_Sec24p_Erv29p COPII formation | PAS_chr3_0735_COP_coated [endoplasmic reticulum] => PAS_chr3_0735_COP_coated [cytoplasm] | several | - | - | -
PAS_chr3_0735_COPII_common_ERGLA_Ypt1p_Uso1p_bug1p_Bet3p_Bet5p_Trs20p_Trs23p_Trs31p_Trs33p COPII fusion | H2O [cytoplasm] + GTP [cytoplasm] + PAS_chr3_0735_COP_coated [cytoplasm] => H+ [cytoplasm] + Phosphate [cytoplasm] + GDP [cytoplasm] + PAS_chr3_0735 [Golgi] | several | - | - | -
PAS chr3 0735 mature GLER COPI formation Arf1p Gea2p Rer1p Erd2p Cop1p Sec26p Sec27p Sec21p Ret2p Sec28p Ret3p | 2 H2O [cytoplasm] + 2 GTP [cytoplasm] + PAS_chr3_0735_mature [Golgi] => 2 H+ [cytoplasm] + 2 Phosphate [cytoplasm] + 2 GDP [cytoplasm] + PAS_chr3_0735_mature_COPI_G1 [cytoplasm] | several | - | - | -
PAS chr3 0735 mature GLER COPI uncoating and fission Rer1p Ret2p Cop1p Sec27p Sec21p Bet1p | PAS_chr3_0735_mature_COPI_G1 [cytoplasm] => PAS_chr3_0735_mature [endoplasmic reticulum] | several | - | - | -
PAS_chr3_0735_mature_GLER3_final demand | PAS_chr3_0735_mature [endoplasmic reticulum] => PAS_chr3_0735_folding [endoplasmic reticulum membrane] | several | - | - | -
mip2cs424_pp_no_1_fwd_complex_formation | PAS_chr3_0735_folding [endoplasmic reticulum membrane] => mip2cs424_pp_no_1_fwd_complex [cytoplasm] | several | - | - | -
mip2cs426_pp_no_1_fwd_complex_formation | PAS_chr3_0735_folding [endoplasmic reticulum membrane] => mip2cs426_pp_no_1_fwd_complex [cytoplasm] | several | - | - | -
MIP2CS124_PP_no_1_fwd_complex_formation | PAS_chr3_0735_folding [endoplasmic reticulum membrane] => MIP2CS124_PP_no_1_fwd_complex [cytoplasm] | several | - | - | -
MIP2CS126_PP_no_1_fwd_complex_formation | PAS_chr3_0735_folding [endoplasmic reticulum membrane] => MIP2CS126_PP_no_1_fwd_complex [cytoplasm] | several | - | - | -
MIP2CS224_PP_no_1_fwd_complex_formation | PAS_chr3_0735_folding [endoplasmic reticulum membrane] => MIP2CS224_PP_no_1_fwd_complex [cytoplasm] | several | - | - | -
MIP2CS226_PP_no_1_fwd_complex_formation | PAS_chr3_0735_folding [endoplasmic reticulum membrane] => MIP2CS226_PP_no_1_fwd_complex [cytoplasm] | several | - | - | -
MIP2CS324_PP_no_1_fwd_complex_formation | PAS_chr3_0735_folding [endoplasmic reticulum membrane] => MIP2CS324_PP_no_1_fwd_complex [cytoplasm] | several | - | - | -
MIP2CS326_PP_no_1_fwd_complex_formation | PAS_chr3_0735_folding [endoplasmic reticulum membrane] => MIP2CS326_PP_no_1_fwd_complex [cytoplasm] | several | - | - | -
PAS_chr3_0741 Signal peptidase | H2O [cytoplasm] + PAS_chr3_0741_translocate_3 [cytoplasm] => PAS_chr3_0741 [endoplasmic reticulum] + PAS_chr3_0741_sp [endoplasmic reticulum] | several | - | - | -
PAS_chr3_0741_export sp to cytosol | PAS_chr3_0741_sp [endoplasmic reticulum] => PAS_chr3_0741_sp [cytoplasm] | several | - | - | -
PAS chr3 0741 M9 ERADM sec Sbh1p Sss1p Ssh1p Cdc48p Ubx2p Ufd1p Npl4p complex | 8 Ubiquitin_for_Transfer [cytoplasm] + PAS_chr3_0741_M9_misf_G5 [endoplasmic reticulum] => 8 Ubiquitin [cytoplasm] + PAS_chr3_0741_M9_misf_G6 [cytoplasm] | several | - | - | -
PAS chr3 0741 M9 ERAD sec Dsk2p Rad23p Png1p Uba1p complex | PAS_chr3_0741_M9_misf_G6 [cytoplasm] => 6 N-Acetyl-D-glucosamine 1-phosphate [cytoplasm] + 21 D-Mannose [endoplasmic reticulum] + PAS_chr3_0741_misfolding [cytoplasm] | several | - | - | -
PAS_chr3_0741_M8_COPII_common_ERGLA_Sec12p_Sar1p_Sec23p_Sec24p_Erv29p COPII formation | PAS_chr3_0741_M8_COP_coated [endoplasmic reticulum] => PAS_chr3_0741_M8_COP_coated [cytoplasm] | several | - | - | -
PAS_chr3_0741_M8_COPII_common_ERGLA_Ypt1p_Uso1p_bug1p_Bet3p_Bet5p_Trs20p_Trs23p_Trs31p_Trs33p COPII fusion | H2O [cytoplasm] + GTP [cytoplasm] + PAS_chr3_0741_M8_COP_coated [cytoplasm] => H+ [cytoplasm] + Phosphate [cytoplasm] + GDP [cytoplasm] + PAS_chr3_0741_M8 [Golgi] | several | - | - | -
PAS chr3 0741 M8 GNG G4 mature GLER COPI formation Arf1p Gea2p Rer1p Erd2p Cop1p Sec26p Sec27p Sec21p Ret2p Sec28p Ret3p | 2 H2O [cytoplasm] + 2 GTP [cytoplasm] + PAS_chr3_0741_M8_GNG_G4_mature [Golgi] => 2 H+ [cytoplasm] + 2 Phosphate [cytoplasm] + 2 GDP [cytoplasm] + PAS_chr3_0741_M8_GNG_G4_mature_COPI_G1 [cytoplasm] | several | - | - | -
PAS chr3 0741 M8 GNG G4 mature GLER COPI uncoating and fission Rer1p Ret2p Cop1p Sec27p Sec21p Bet1p | PAS_chr3_0741_M8_GNG_G4_mature_COPI_G1 [cytoplasm] => PAS_chr3_0741_mature [endoplasmic reticulum] | several | - | - | -
PAS_chr3_0741_M8_GNG_G4_mature_GLER3_final demand | PAS_chr3_0741_mature [endoplasmic reticulum] => PAS_chr3_0741_folding [endoplasmic reticulum membrane] | several | - | - | -
PAS_chr3_0745_Post_translation_PSTA_sec_BIP_NEFS_complex | 2 H2O [cytoplasm] + 2 ATP [cytoplasm] + PAS_chr3_0745_translocate_3 [cytoplasm] => 2 H+ [cytoplasm] + 2 Phosphate [cytoplasm] + 2 ADP [cytoplasm] + PAS_chr3_0745 [endoplasmic reticulum] | several | - | - | -
PAS_chr3_0745_Signal peptidase | H2O [cytoplasm] + PAS_chr3_0745_translocate_3 [cytoplasm] => PAS_chr3_0745 [endoplasmic reticulum] + PAS_chr3_0745_sp [endoplasmic reticulum] | several | - | - | -
PAS_chr3_0745_export sp to cytosol | PAS_chr3_0745_sp [endoplasmic reticulum] => PAS_chr3_0745_sp [cytoplasm] | several | - | - | -
PAS_chr3_0745_DSB_Survaliancecplx formation of misfoled protein_Yos9p_Hrd1p_Hrd3p | 8 Ubiquitin_for_Transfer [cytoplasm] + PAS_chr3_0745_DSB_misf_G5 [endoplasmic reticulum] => 8 Ubiquitin [cytoplasm] + PAS_chr3_0745_DSB_misf_G6 [cytoplasm] | several | - | - | -
PAS_chr3_0745_DSB_COPII_common_ERGLA_Sec12p_Sar1p_Sec23p_Sec24p_Erv29p COPII formation | PAS_chr3_0745_DSB_COP_coated [endoplasmic reticulum] => PAS_chr3_0745_DSB_COP_coated [cytoplasm] | several | - | - | -
PAS_chr3_0745_DSB_COPII_common_ERGLA_Ypt1p_Uso1p_Bet3p_Bet5p_Trs20p_Trs23p_Trs31p_Trs33p COPII fusion | H2O [cytoplasm] + GTP [cytoplasm] + PAS_chr3_0745_DSB_COP_coated [cytoplasm] => H+ [cytoplasm] + Phosphate [cytoplasm] + GDP [cytoplasm] + PAS_chr3_0745_DSB [Golgi] | several | - | - | -
PAS chr3 0745 DSB mature transportFromGolgiToOthercompartment | PAS_chr3_0745_DSB_mature [Golgi] => PAS_chr3_0745_folding [mitochondrion] | several | - | - | -
PAS_chr3_0756_Post_translation_PSTA_sec_BIP_NEFS_complex | 8 H2O [cytoplasm] + 8 ATP [cytoplasm] + PAS_chr3_0756_translocate_3 [cytoplasm] => 8 H+ [cytoplasm] + 8 Phosphate [cytoplasm] + 8 ADP [cytoplasm] + PAS_chr3_0756 [endoplasmic reticulum] | several | - | - | -
PAS_chr3_0756_Signal peptidase | H2O [cytoplasm] + PAS_chr3_0756_translocate_3 [cytoplasm] => PAS_chr3_0756 [endoplasmic reticulum] + PAS_chr3_0756_sp [endoplasmic reticulum] | several | - | - | -
PAS_chr3_0756_export sp to cytosol | PAS_chr3_0756_sp [endoplasmic reticulum] => PAS_chr3_0756_sp [cytoplasm] | several | - | - | -
PAS_chr3_0756_M9_Survaliancecplx formation of misfoled protein_Yos9p_Hrd1p_Hrd3p | 8 Ubiquitin_for_Transfer [cytoplasm] + PAS_chr3_0756_M9_misf_G5 [endoplasmic reticulum] => 8 Ubiquitin [cytoplasm] + PAS_chr3_0756_M9_misf_G6 [cytoplasm] | several | - | - | -
PAS chr3 0756 M9 ERAD sec Dsk2p Rad23p Png1p Uba1p complex | PAS_chr3_0756_M9_misf_G6 [cytoplasm] => 2 N-Acetyl-D-glucosamine 1-phosphate [cytoplasm] + 7 D-Mannose [endoplasmic reticulum] + PAS_chr3_0756_misfolding [cytoplasm] | several | - | - | -
PAS_chr3_0756_M8_COPII_common_ERGLA_Sec12p_Sar1p_Sec23p_Sec24p_Erv29p COPII formation | PAS_chr3_0756_M8_COP_coated [endoplasmic reticulum] => PAS_chr3_0756_M8_COP_coated [cytoplasm] | several | - | - | -
PAS_chr3_0756_M8_COPII_common_ERGLA_Ypt1p_Uso1p_bug1p_Bet3p_Bet5p_Trs20p_Trs23p_Trs31p_Trs33p COPII fusion | H2O [cytoplasm] + GTP [cytoplasm] + PAS_chr3_0756_M8_COP_coated [cytoplasm] => H+ [cytoplasm] + Phosphate [cytoplasm] + GDP [cytoplasm] + PAS_chr3_0756_M8 [Golgi] | several | - | - | -
PAS chr3 0756 M8 GNG G4 mature transportFromGolgiToOthercompartment | PAS_chr3_0756_M8_GNG_G4_mature [Golgi] => PAS_chr3_0756_folding [mitochondrion] | several | - | - | -
THMPPt2m_no_1_fwd_complex_formation | PAS_chr3_0756_folding [mitochondrion] => THMPPt2m_no_1_fwd_complex [cytoplasm] | several | - | - | -
2HETHPPtm_no_1_fwd_complex_formation | PAS_chr3_0756_folding [mitochondrion] => 2HETHPPtm_no_1_fwd_complex [cytoplasm] | several | - | - | -
2HETHPPtm_no_1_rvs_complex_formation | PAS_chr3_0756_folding [mitochondrion] => 2HETHPPtm_no_1_rvs_complex [cytoplasm] | several | - | - | -
PAS_chr3_0763_Post_translation_PSTA_sec_BIP_NEFS_complex | 7 H2O [cytoplasm] + 7 ATP [cytoplasm] + PAS_chr3_0763_translocate_3 [cytoplasm] => 7 H+ [cytoplasm] + 7 Phosphate [cytoplasm] + 7 ADP [cytoplasm] + PAS_chr3_0763 [endoplasmic reticulum] | several | - | - | -
PAS_chr3_0763_Signal peptidase | H2O [cytoplasm] + PAS_chr3_0763_translocate_3 [cytoplasm] => PAS_chr3_0763 [endoplasmic reticulum] + PAS_chr3_0763_sp [endoplasmic reticulum] | several | - | - | -
PAS_chr3_0763_export sp to cytosol | PAS_chr3_0763_sp [endoplasmic reticulum] => PAS_chr3_0763_sp [cytoplasm] | several | - | - | -
PAS_chr3_0763_Survaliancecplx formation of misfoled protein_Yos9p_Hrd1p_Hrd3p | 8 Ubiquitin_for_Transfer [cytoplasm] + PAS_chr3_0763_misf_G5 [endoplasmic reticulum] => 8 Ubiquitin [cytoplasm] + PAS_chr3_0763_misf_G6 [cytoplasm] | several | - | - | -
PAS_chr3_0763_COPII_common_ERGLA_Sec12p_Sar1p_Sec23p_Sec24p_Erv29p COPII formation | PAS_chr3_0763_COP_coated [endoplasmic reticulum] => PAS_chr3_0763_COP_coated [cytoplasm] | several | - | - | -
PAS_chr3_0763_COPII_common_ERGLA_Ypt1p_Uso1p_bug1p_Bet3p_Bet5p_Trs20p_Trs23p_Trs31p_Trs33p COPII fusion | H2O [cytoplasm] + GTP [cytoplasm] + PAS_chr3_0763_COP_coated [cytoplasm] => H+ [cytoplasm] + Phosphate [cytoplasm] + GDP [cytoplasm] + PAS_chr3_0763 [Golgi] | several | - | - | -
PAS chr3 0763 mature LDSV Arf1p Sec3p Sec5p Sec6p Sec8p Sec10p Sec15p Exo70p Exo84p Sec4p Chc1p Clc1p | H2O [cytoplasm] + GTP [cytoplasm] + PAS_chr3_0763_mature [Golgi] => H+ [cytoplasm] + Phosphate [cytoplasm] + GDP [cytoplasm] + PAS_chr3_0763_folding [cell envelope] | several | - | - | -
H2Ot_no_1_fwd_complex_formation | PAS_chr3_0763_folding [cell envelope] => H2Ot_no_1_fwd_complex [cytoplasm] | several | - | - | -
H2Ot_no_1_rvs_complex_formation | PAS_chr3_0763_folding [cell envelope] => H2Ot_no_1_rvs_complex [cytoplasm] | several | - | - | -
Importing PAS_chr3_0765 into n | PAS_chr3_0765_peptide [cytoplasm] => PAS_chr3_0765_peptide [nucleus] | several | - | - | -
export PAS_chr3_0765 subunit from n | PAS_chr3_0765_subunit [nucleus] => PAS_chr3_0765_subunit [cytoplasm] | several | - | - | -
PAS_chr3_0769_Post_translation_PSTA_sec_BIP_NEFS_complex | 8 H2O [cytoplasm] + 8 ATP [cytoplasm] + PAS_chr3_0769_translocate_3 [cytoplasm] => 8 H+ [cytoplasm] + 8 Phosphate [cytoplasm] + 8 ADP [cytoplasm] + PAS_chr3_0769 [endoplasmic reticulum] | several | - | - | -
PAS_chr3_0769_Signal peptidase | H2O [cytoplasm] + PAS_chr3_0769_translocate_3 [cytoplasm] => PAS_chr3_0769 [endoplasmic reticulum] + PAS_chr3_0769_sp [endoplasmic reticulum] | several | - | - | -
PAS_chr3_0769_export sp to cytosol | PAS_chr3_0769_sp [endoplasmic reticulum] => PAS_chr3_0769_sp [cytoplasm] | several | - | - | -
PAS_chr3_0769_OG_M1_M9_Survaliancecplx formation of misfoled protein_Yos9p_Hrd1p_Hrd3p | 8 Ubiquitin_for_Transfer [cytoplasm] + PAS_chr3_0769_OG_M1_M9_misf_G5 [endoplasmic reticulum] => 8 Ubiquitin [cytoplasm] + PAS_chr3_0769_OG_M1_M9_misf_G6 [cytoplasm] | several | - | - | -
PAS chr3 0769 OG M1 M9 ERAD sec Dsk2p Rad23p Png1p Uba1p complex | PAS_chr3_0769_OG_M1_M9_misf_G6 [cytoplasm] => 2 N-Acetyl-D-glucosamine 1-phosphate [cytoplasm] + 10 D-Mannose [endoplasmic reticulum] + PAS_chr3_0769_misfolding [cytoplasm] | several | - | - | -
PAS_chr3_0769_OG_M1_M8_COPII_common_ERGLA_Sec12p_Sar1p_Sec23p_Sec24p_Erv29p COPII formation | PAS_chr3_0769_OG_M1_M8_COP_coated [endoplasmic reticulum] => PAS_chr3_0769_OG_M1_M8_COP_coated [cytoplasm] | several | - | - | -
PAS_chr3_0769_OG_M1_M8_COPII_common_ERGLA_Ypt1p_Uso1p_Bet3p_Bet5p_Trs20p_Trs23p_Trs31p_Trs33p COPII fusion | H2O [cytoplasm] + GTP [cytoplasm] + PAS_chr3_0769_OG_M1_M8_COP_coated [cytoplasm] => H+ [cytoplasm] + Phosphate [cytoplasm] + GDP [cytoplasm] + PAS_chr3_0769_OG_M1_M8 [Golgi] | several | - | - | -
PAS chr3 0769 OG M1 M8 GNG G4 GOG G1 mature transportFromGolgiToOthercompartment | PAS_chr3_0769_OG_M1_M8_GNG_G4_GOG_G1_mature [Golgi] => PAS_chr3_0769_folding [mitochondrion] | several | - | - | -
CITtam_no_3_fwd_complex_formation | PAS_chr3_0769_folding [mitochondrion] => CITtam_no_3_fwd_complex [cytoplasm] | several | - | - | -
CITtam_no_3_rvs_complex_formation | PAS_chr3_0769_folding [mitochondrion] => CITtam_no_3_rvs_complex [cytoplasm] | several | - | - | -
CITtcm_no_2_fwd_complex_formation | PAS_chr3_0769_folding [mitochondrion] => CITtcm_no_2_fwd_complex [cytoplasm] | several | - | - | -
CITtcm_no_2_rvs_complex_formation | PAS_chr3_0769_folding [mitochondrion] => CITtcm_no_2_rvs_complex [cytoplasm] | several | - | - | -
Importing PAS_chr3_0799 into m | PAS_chr3_0799_peptide [cytoplasm] => PAS_chr3_0799_peptide [mitochondrion] | several | - | - | -
export PAS_chr3_0799 subunit from m | PAS_chr3_0799_subunit [mitochondrion] => PAS_chr3_0799_subunit [cytoplasm] | several | - | - | -
Importing PAS_chr3_0808 into m | PAS_chr3_0808_peptide [cytoplasm] => PAS_chr3_0808_peptide [mitochondrion] | several | - | - | -
export PAS_chr3_0808 subunit from m | PAS_chr3_0808_subunit [mitochondrion] => PAS_chr3_0808_subunit [cytoplasm] | several | - | - | -
Importing PAS_chr3_0819 into m | PAS_chr3_0819_peptide [cytoplasm] => PAS_chr3_0819_peptide [mitochondrion] | several | - | - | -
export PAS_chr3_0819 subunit from m | PAS_chr3_0819_subunit [mitochondrion] => PAS_chr3_0819_subunit [cytoplasm] | several | - | - | -
PAS_chr3_0821_Post_translation_PSTA_sec_BIP_NEFS_complex | 7 H2O [cytoplasm] + 7 ATP [cytoplasm] + PAS_chr3_0821_translocate_3 [cytoplasm] => 7 H+ [cytoplasm] + 7 Phosphate [cytoplasm] + 7 ADP [cytoplasm] + PAS_chr3_0821 [endoplasmic reticulum] | several | - | - | -
PAS_chr3_0821_Signal peptidase | H2O [cytoplasm] + PAS_chr3_0821_translocate_3 [cytoplasm] => PAS_chr3_0821 [endoplasmic reticulum] + PAS_chr3_0821_sp [endoplasmic reticulum] | several | - | - | -
PAS_chr3_0821_export sp to cytosol | PAS_chr3_0821_sp [endoplasmic reticulum] => PAS_chr3_0821_sp [cytoplasm] | several | - | - | -
PAS_chr3_0821_ERADM_sec_Sbh1p_Sss1p_Ssh1p_Cdc48p_Ubx2p_Ufd1p_Npl4p_complex | 8 Ubiquitin_for_Transfer [cytoplasm] + PAS_chr3_0821_misf_G5 [endoplasmic reticulum] => 8 Ubiquitin [cytoplasm] + PAS_chr3_0821_misf_G6 [cytoplasm] | several | - | - | -
PAS_chr3_0821_COPII_common_ERGLA_Sec12p_Sar1p_Sec23p_Sec24p_Erv29p COPII formation | PAS_chr3_0821_COP_coated [endoplasmic reticulum] => PAS_chr3_0821_COP_coated [cytoplasm] | several | - | - | -
PAS_chr3_0821_COPII_common_ERGLA_Ypt1p_Uso1p_bug1p_Bet3p_Bet5p_Trs20p_Trs23p_Trs31p_Trs33p COPII fusion | H2O [cytoplasm] + GTP [cytoplasm] + PAS_chr3_0821_COP_coated [cytoplasm] => H+ [cytoplasm] + Phosphate [cytoplasm] + GDP [cytoplasm] + PAS_chr3_0821 [Golgi] | several | - | - | -
PAS chr3 0821 mature GLER COPI formation Arf1p Gea2p Rer1p Erd2p Cop1p Sec26p Sec27p Sec21p Ret2p Sec28p Ret3p | 2 H2O [cytoplasm] + 2 GTP [cytoplasm] + PAS_chr3_0821_mature [Golgi] => 2 H+ [cytoplasm] + 2 Phosphate [cytoplasm] + 2 GDP [cytoplasm] + PAS_chr3_0821_mature_COPI_G1 [cytoplasm] | several | - | - | -
PAS chr3 0821 mature GLER COPI uncoating and fission Rer1p Ret2p Cop1p Sec27p Sec21p Bet1p | PAS_chr3_0821_mature_COPI_G1 [cytoplasm] => PAS_chr3_0821_mature [endoplasmic reticulum] | several | - | - | -
PAS_chr3_0821_mature_GLER3_final demand | PAS_chr3_0821_mature [endoplasmic reticulum] => PAS_chr3_0821_folding [endoplasmic reticulum membrane] | several | - | - | -
LCYSTintv_no_1_fwd_complex_formation | PAS_chr3_0821_folding [endoplasmic reticulum membrane] => LCYSTintv_no_1_fwd_complex [cytoplasm] | several | - | - | -
PAS_chr3_0822_Post_translation_PSTA_sec_BIP_NEFS_complex | 22 H2O [cytoplasm] + 22 ATP [cytoplasm] + PAS_chr3_0822_translocate_3 [cytoplasm] => 22 H+ [cytoplasm] + 22 Phosphate [cytoplasm] + 22 ADP [cytoplasm] + PAS_chr3_0822 [endoplasmic reticulum] | several | - | - | -
PAS_chr3_0822_Signal peptidase | H2O [cytoplasm] + PAS_chr3_0822_translocate_3 [cytoplasm] => PAS_chr3_0822 [endoplasmic reticulum] + PAS_chr3_0822_sp [endoplasmic reticulum] | several | - | - | -
PAS_chr3_0822_export sp to cytosol | PAS_chr3_0822_sp [endoplasmic reticulum] => PAS_chr3_0822_sp [cytoplasm] | several | - | - | -
PAS_chr3_0822_M9_Survaliancecplx formation of misfoled protein_Yos9p_Hrd1p_Hrd3p | 8 Ubiquitin_for_Transfer [cytoplasm] + PAS_chr3_0822_M9_misf_G5 [endoplasmic reticulum] => 8 Ubiquitin [cytoplasm] + PAS_chr3_0822_M9_misf_G6 [cytoplasm] | several | - | - | -
PAS chr3 0822 M9 ERAD sec Dsk2p Rad23p Png1p Uba1p complex | PAS_chr3_0822_M9_misf_G6 [cytoplasm] => 6 N-Acetyl-D-glucosamine 1-phosphate [cytoplasm] + 21 D-Mannose [endoplasmic reticulum] + PAS_chr3_0822_misfolding [cytoplasm] | several | - | - | -
PAS_chr3_0822_M8_COPII_common_ERGLA_Sec12p_Sar1p_Sec23p_Sec24p_Erv29p COPII formation | PAS_chr3_0822_M8_COP_coated [endoplasmic reticulum] => PAS_chr3_0822_M8_COP_coated [cytoplasm] | several | - | - | -
PAS_chr3_0822_M8_COPII_common_ERGLA_Ypt1p_Uso1p_bug1p_Bet3p_Bet5p_Trs20p_Trs23p_Trs31p_Trs33p COPII fusion | H2O [cytoplasm] + GTP [cytoplasm] + PAS_chr3_0822_M8_COP_coated [cytoplasm] => H+ [cytoplasm] + Phosphate [cytoplasm] + GDP [cytoplasm] + PAS_chr3_0822_M8 [Golgi] | several | - | - | -
PAS chr3 0822 M8 GNG G4 mature transportFromGolgiToOthercompartment | PAS_chr3_0822_M8_GNG_G4_mature [Golgi] => PAS_chr3_0822_folding [mitochondrion] | several | - | - | -
FA141COAabcp_no_1_fwd_complex_formation | PAS_chr3_0822_folding [mitochondrion] => FA141COAabcp_no_1_fwd_complex [cytoplasm] | several | - | - | -
FA161COAabcp_no_1_fwd_complex_formation | PAS_chr3_0822_folding [mitochondrion] => FA161COAabcp_no_1_fwd_complex [cytoplasm] | several | - | - | -
FA183COAabcp_no_1_fwd_complex_formation | PAS_chr3_0822_folding [mitochondrion] => FA183COAabcp_no_1_fwd_complex [cytoplasm] | several | - | - | -
FA240COAabcp_no_1_fwd_complex_formation | PAS_chr3_0822_folding [mitochondrion] => FA240COAabcp_no_1_fwd_complex [cytoplasm] | several | - | - | -
FA260COAabcp_no_1_fwd_complex_formation | PAS_chr3_0822_folding [mitochondrion] => FA260COAabcp_no_1_fwd_complex [cytoplasm] | several | - | - | -
FA182COAabcp_no_1_fwd_complex_formation | PAS_chr3_0822_folding [mitochondrion] => FA182COAabcp_no_1_fwd_complex [cytoplasm] | several | - | - | -
FA140COAabcp_no_1_fwd_complex_formation | PAS_chr3_0822_folding [mitochondrion] => FA140COAabcp_no_1_fwd_complex [cytoplasm] | several | - | - | -
FA160COAabcp_no_1_fwd_complex_formation | PAS_chr3_0822_folding [mitochondrion] => FA160COAabcp_no_1_fwd_complex [cytoplasm] | several | - | - | -
FA180COAabcp_no_1_fwd_complex_formation | PAS_chr3_0822_folding [mitochondrion] => FA180COAabcp_no_1_fwd_complex [cytoplasm] | several | - | - | -
FA181COAabcp_no_1_fwd_complex_formation | PAS_chr3_0822_folding [mitochondrion] => FA181COAabcp_no_1_fwd_complex [cytoplasm] | several | - | - | -
FA200COAabcp_no_1_fwd_complex_formation | PAS_chr3_0822_folding [mitochondrion] => FA200COAabcp_no_1_fwd_complex [cytoplasm] | several | - | - | -
FA220COAabcp_no_1_fwd_complex_formation | PAS_chr3_0822_folding [mitochondrion] => FA220COAabcp_no_1_fwd_complex [cytoplasm] | several | - | - | -
Importing PAS_chr3_0824 into m | PAS_chr3_0824_peptide [cytoplasm] => PAS_chr3_0824_peptide [mitochondrion] | several | - | - | -
export PAS_chr3_0824 subunit from m | PAS_chr3_0824_subunit [mitochondrion] => PAS_chr3_0824_subunit [cytoplasm] | several | - | - | -
Importing PAS_chr3_0831 into m | PAS_chr3_0831_peptide [cytoplasm] => PAS_chr3_0831_peptide [mitochondrion] | several | - | - | -
export PAS_chr3_0831 subunit from m | PAS_chr3_0831_subunit [mitochondrion] => PAS_chr3_0831_subunit [cytoplasm] | several | - | - | -
Importing PAS_chr3_0845 into m | PAS_chr3_0845_peptide [cytoplasm] => PAS_chr3_0845_peptide [mitochondrion] | several | - | - | -
export PAS_chr3_0845 subunit from m | PAS_chr3_0845_subunit [mitochondrion] => PAS_chr3_0845_subunit [cytoplasm] | several | - | - | -
PAS_chr3_0859_Post_translation_PSTA_sec_BIP_NEFS_complex | 5 H2O [cytoplasm] + 5 ATP [cytoplasm] + PAS_chr3_0859_translocate_3 [cytoplasm] => 5 H+ [cytoplasm] + 5 Phosphate [cytoplasm] + 5 ADP [cytoplasm] + PAS_chr3_0859 [endoplasmic reticulum] | several | - | - | -
PAS_chr3_0859_Signal peptidase | H2O [cytoplasm] + PAS_chr3_0859_translocate_3 [cytoplasm] => PAS_chr3_0859 [endoplasmic reticulum] + PAS_chr3_0859_sp [endoplasmic reticulum] | several | - | - | -
PAS_chr3_0859_export sp to cytosol | PAS_chr3_0859_sp [endoplasmic reticulum] => PAS_chr3_0859_sp [cytoplasm] | several | - | - | -
PAS_chr3_0859_ERADM_sec_Sbh1p_Sss1p_Ssh1p_Cdc48p_Ubx2p_Ufd1p_Npl4p_complex | 8 Ubiquitin_for_Transfer [cytoplasm] + PAS_chr3_0859_misf_G5 [endoplasmic reticulum] => 8 Ubiquitin [cytoplasm] + PAS_chr3_0859_misf_G6 [cytoplasm] | several | - | - | -
PAS_chr3_0859_COPII_common_ERGLA_Sec12p_Sar1p_Sec23p_Sec24p_Erv29p COPII formation | PAS_chr3_0859_COP_coated [endoplasmic reticulum] => PAS_chr3_0859_COP_coated [cytoplasm] | several | - | - | -
PAS_chr3_0859_COPII_common_ERGLA_Ypt1p_Uso1p_bug1p_Bet3p_Bet5p_Trs20p_Trs23p_Trs31p_Trs33p COPII fusion | H2O [cytoplasm] + GTP [cytoplasm] + PAS_chr3_0859_COP_coated [cytoplasm] => H+ [cytoplasm] + Phosphate [cytoplasm] + GDP [cytoplasm] + PAS_chr3_0859 [Golgi] | several | - | - | -
PAS chr3 0859 mature GLER COPI formation Arf1p Gea2p Rer1p Erd2p Cop1p Sec26p Sec27p Sec21p Ret2p Sec28p Ret3p | 2 H2O [cytoplasm] + 2 GTP [cytoplasm] + PAS_chr3_0859_mature [Golgi] => 2 H+ [cytoplasm] + 2 Phosphate [cytoplasm] + 2 GDP [cytoplasm] + PAS_chr3_0859_mature_COPI_G1 [cytoplasm] | several | - | - | -
PAS chr3 0859 mature GLER COPI uncoating and fission Rer1p Ret2p Cop1p Sec27p Sec21p Bet1p | PAS_chr3_0859_mature_COPI_G1 [cytoplasm] => PAS_chr3_0859_mature [endoplasmic reticulum] | several | - | - | -
PAS_chr3_0859_mature_GLER3_final demand | PAS_chr3_0859_mature [endoplasmic reticulum] => PAS_chr3_0859_folding [endoplasmic reticulum membrane] | several | - | - | -
PMETM_PP_no_1_fwd_complex_formation | PAS_chr3_0859_folding [endoplasmic reticulum membrane] => PMETM_PP_no_1_fwd_complex [cytoplasm] | several | - | - | -
MFAPS_PP_no_1_fwd_complex_formation | PAS_chr3_0859_folding [endoplasmic reticulum membrane] => MFAPS_PP_no_1_fwd_complex [cytoplasm] | several | - | - | -
Importing PAS_chr3_0868 into p | PAS_chr3_0868_peptide [cytoplasm] => PAS_chr3_0868_peptide [peroxisome] | several | - | - | -
export PAS_chr3_0868 subunit from p | PAS_chr3_0868_subunit [peroxisome] => PAS_chr3_0868_subunit [cytoplasm] | several | - | - | -
PAS_chr3_0882_Post_translation_PSTA_sec_BIP_NEFS_complex | 12 H2O [cytoplasm] + 12 ATP [cytoplasm] + PAS_chr3_0882_translocate_3 [cytoplasm] => 12 H+ [cytoplasm] + 12 Phosphate [cytoplasm] + 12 ADP [cytoplasm] + PAS_chr3_0882 [endoplasmic reticulum] | several | - | - | -
PAS_chr3_0882_Signal peptidase | H2O [cytoplasm] + PAS_chr3_0882_translocate_3 [cytoplasm] => PAS_chr3_0882 [endoplasmic reticulum] + PAS_chr3_0882_sp [endoplasmic reticulum] | several | - | - | -
PAS_chr3_0882_export sp to cytosol | PAS_chr3_0882_sp [endoplasmic reticulum] => PAS_chr3_0882_sp [cytoplasm] | several | - | - | -
PAS chr3 0882 M9 ERADM sec Sbh1p Sss1p Ssh1p Cdc48p Ubx2p Ufd1p Npl4p complex | 8 Ubiquitin_for_Transfer [cytoplasm] + PAS_chr3_0882_M9_misf_G5 [endoplasmic reticulum] => 8 Ubiquitin [cytoplasm] + PAS_chr3_0882_M9_misf_G6 [cytoplasm] | several | - | - | -
PAS chr3 0882 M9 ERAD sec Dsk2p Rad23p Png1p Uba1p complex | PAS_chr3_0882_M9_misf_G6 [cytoplasm] => 4 N-Acetyl-D-glucosamine 1-phosphate [cytoplasm] + 14 D-Mannose [endoplasmic reticulum] + PAS_chr3_0882_misfolding [cytoplasm] | several | - | - | -
PAS_chr3_0882_M8_COPII_common_ERGLA_Sec12p_Sar1p_Sec23p_Sec24p_Erv29p COPII formation | PAS_chr3_0882_M8_COP_coated [endoplasmic reticulum] => PAS_chr3_0882_M8_COP_coated [cytoplasm] | several | - | - | -
PAS_chr3_0882_M8_COPII_common_ERGLA_Ypt1p_Uso1p_bug1p_Bet3p_Bet5p_Trs20p_Trs23p_Trs31p_Trs33p COPII fusion | H2O [cytoplasm] + GTP [cytoplasm] + PAS_chr3_0882_M8_COP_coated [cytoplasm] => H+ [cytoplasm] + Phosphate [cytoplasm] + GDP [cytoplasm] + PAS_chr3_0882_M8 [Golgi] | several | - | - | -
PAS chr3 0882 M8 GNG G4 mature GLER COPI formation Arf1p Gea2p Rer1p Erd2p Cop1p Sec26p Sec27p Sec21p Ret2p Sec28p Ret3p | 2 H2O [cytoplasm] + 2 GTP [cytoplasm] + PAS_chr3_0882_M8_GNG_G4_mature [Golgi] => 2 H+ [cytoplasm] + 2 Phosphate [cytoplasm] + 2 GDP [cytoplasm] + PAS_chr3_0882_M8_GNG_G4_mature_COPI_G1 [cytoplasm] | several | - | - | -
PAS chr3 0882 M8 GNG G4 mature GLER COPI uncoating and fission Rer1p Ret2p Cop1p Sec27p Sec21p Bet1p | PAS_chr3_0882_M8_GNG_G4_mature_COPI_G1 [cytoplasm] => PAS_chr3_0882_mature [endoplasmic reticulum] | several | - | - | -
PAS_chr3_0882_M8_GNG_G4_mature_GLER3_final demand | PAS_chr3_0882_mature [endoplasmic reticulum] => PAS_chr3_0882_folding [endoplasmic reticulum membrane] | several | - | - | -
BMTer_no_2_fwd_complex_formation | PAS_chr3_0882_folding [endoplasmic reticulum membrane] => BMTer_no_2_fwd_complex [cytoplasm] | several | - | - | -
GPIMTer_no_2_fwd_complex_formation | PAS_chr3_0882_folding [endoplasmic reticulum membrane] => GPIMTer_no_2_fwd_complex [cytoplasm] | several | - | - | -
H5MTer_no_2_fwd_complex_formation | PAS_chr3_0882_folding [endoplasmic reticulum membrane] => H5MTer_no_2_fwd_complex [cytoplasm] | several | - | - | -
H6MTer_no_2_fwd_complex_formation | PAS_chr3_0882_folding [endoplasmic reticulum membrane] => H6MTer_no_2_fwd_complex [cytoplasm] | several | - | - | -
H6MTer_no_2_rvs_complex_formation | PAS_chr3_0882_folding [endoplasmic reticulum membrane] => H6MTer_no_2_rvs_complex [cytoplasm] | several | - | - | -
PAS_chr3_0891_Post_translation_PSTA_sec_BIP_NEFS_complex | 18 H2O [cytoplasm] + 18 ATP [cytoplasm] + PAS_chr3_0891_translocate_3 [cytoplasm] => 18 H+ [cytoplasm] + 18 Phosphate [cytoplasm] + 18 ADP [cytoplasm] + PAS_chr3_0891 [endoplasmic reticulum] | several | - | - | -
PAS_chr3_0891_Signal peptidase | H2O [cytoplasm] + PAS_chr3_0891_translocate_3 [cytoplasm] => PAS_chr3_0891 [endoplasmic reticulum] + PAS_chr3_0891_sp [endoplasmic reticulum] | several | - | - | -
PAS_chr3_0891_export sp to cytosol | PAS_chr3_0891_sp [endoplasmic reticulum] => PAS_chr3_0891_sp [cytoplasm] | several | - | - | -
PAS_chr3_0891_Survaliancecplx formation of misfoled protein_Yos9p_Hrd1p_Hrd3p | 8 Ubiquitin_for_Transfer [cytoplasm] + PAS_chr3_0891_misf_G5 [endoplasmic reticulum] => 8 Ubiquitin [cytoplasm] + PAS_chr3_0891_misf_G6 [cytoplasm] | several | - | - | -
PAS_chr3_0891_COPII_common_ERGLA_Sec12p_Sar1p_Sec23p_Sec24p_Erv29p COPII formation | PAS_chr3_0891_COP_coated [endoplasmic reticulum] => PAS_chr3_0891_COP_coated [cytoplasm] | several | - | - | -
PAS_chr3_0891_COPII_common_ERGLA_Ypt1p_Uso1p_Bet3p_Bet5p_Trs20p_Trs23p_Trs31p_Trs33p COPII fusion | H2O [cytoplasm] + GTP [cytoplasm] + PAS_chr3_0891_COP_coated [cytoplasm] => H+ [cytoplasm] + Phosphate [cytoplasm] + GDP [cytoplasm] + PAS_chr3_0891 [Golgi] | several | - | - | -
PAS chr3 0891 mature GLER COPI formation Arf1p Gea2p Rer1p Erd2p Cop1p Sec26p Sec27p Sec21p Ret2p Sec28p Ret3p | 2 H2O [cytoplasm] + 2 GTP [cytoplasm] + PAS_chr3_0891_mature [Golgi] => 2 H+ [cytoplasm] + 2 Phosphate [cytoplasm] + 2 GDP [cytoplasm] + PAS_chr3_0891_mature_COPI_G1 [cytoplasm] | several | - | - | -
PAS chr3 0891 mature GLER COPI uncoating and fission Rer1p Ret2p Cop1p Sec27p Sec21p Bet1p | PAS_chr3_0891_mature_COPI_G1 [cytoplasm] => PAS_chr3_0891_mature [endoplasmic reticulum] | several | - | - | -
Importing PAS_chr3_0906 into m | PAS_chr3_0906_peptide [cytoplasm] => PAS_chr3_0906_peptide [mitochondrion] | several | - | - | -
export PAS_chr3_0906 subunit from m | PAS_chr3_0906_subunit [mitochondrion] => PAS_chr3_0906_subunit [cytoplasm] | several | - | - | -
PAS_chr3_0907 Signal peptidase | H2O [cytoplasm] + PAS_chr3_0907_translocate_3 [cytoplasm] => PAS_chr3_0907 [endoplasmic reticulum] + PAS_chr3_0907_sp [endoplasmic reticulum] | several | - | - | -
PAS_chr3_0907_export sp to cytosol | PAS_chr3_0907_sp [endoplasmic reticulum] => PAS_chr3_0907_sp [cytoplasm] | several | - | - | -
PAS_chr3_0907_OG_M1_Survaliancecplx formation of misfoled protein_Yos9p_Hrd1p_Hrd3p | 8 Ubiquitin_for_Transfer [cytoplasm] + PAS_chr3_0907_OG_M1_misf_G5 [endoplasmic reticulum] => 8 Ubiquitin [cytoplasm] + PAS_chr3_0907_OG_M1_misf_G6 [cytoplasm] | several | - | - | -
PAS chr3 0907 OG M1 ERAD sec Dsk2p Rad23p Png1p Uba1p complex | PAS_chr3_0907_OG_M1_misf_G6 [cytoplasm] => D-Mannose [endoplasmic reticulum] + PAS_chr3_0907_misfolding [cytoplasm] | several | - | - | -
PAS_chr3_0907_OG_M1_COPII_common_ERGLA_Sec12p_Sar1p_Sec23p_Sec24p_Erv29p COPII formation | PAS_chr3_0907_OG_M1_COP_coated [endoplasmic reticulum] => PAS_chr3_0907_OG_M1_COP_coated [cytoplasm] | several | - | - | -
PAS_chr3_0907_OG_M1_COPII_common_ERGLA_Ypt1p_Uso1p_bug1p_Bet3p_Bet5p_Trs20p_Trs23p_Trs31p_Trs33p COPII fusion | H2O [cytoplasm] + GTP [cytoplasm] + PAS_chr3_0907_OG_M1_COP_coated [cytoplasm] => H+ [cytoplasm] + Phosphate [cytoplasm] + GDP [cytoplasm] + PAS_chr3_0907_OG_M1 [Golgi] | several | - | - | -
PAS chr3 0907 OG M1 GOG G1 mature transportFromGolgiToOthercompartment | PAS_chr3_0907_OG_M1_GOG_G1_mature [Golgi] => PAS_chr3_0907_folding [mitochondrion] | several | - | - | -
PAS_chr3_0911_Post_translation_PSTA_sec_BIP_NEFS_complex | 2 H2O [cytoplasm] + 2 ATP [cytoplasm] + PAS_chr3_0911_translocate_3 [cytoplasm] => 2 H+ [cytoplasm] + 2 Phosphate [cytoplasm] + 2 ADP [cytoplasm] + PAS_chr3_0911 [endoplasmic reticulum] | several | - | - | -
PAS_chr3_0911_Signal peptidase | H2O [cytoplasm] + PAS_chr3_0911_translocate_3 [cytoplasm] => PAS_chr3_0911 [endoplasmic reticulum] + PAS_chr3_0911_sp [endoplasmic reticulum] | several | - | - | -
PAS_chr3_0911_export sp to cytosol | PAS_chr3_0911_sp [endoplasmic reticulum] => PAS_chr3_0911_sp [cytoplasm] | several | - | - | -
PAS_chr3_0911_OG_M1_Survaliancecplx formation of misfoled protein_Yos9p_Hrd1p_Hrd3p | 8 Ubiquitin_for_Transfer [cytoplasm] + PAS_chr3_0911_OG_M1_misf_G5 [endoplasmic reticulum] => 8 Ubiquitin [cytoplasm] + PAS_chr3_0911_OG_M1_misf_G6 [cytoplasm] | several | - | - | -
PAS chr3 0911 OG M1 ERAD sec Dsk2p Rad23p Png1p Uba1p complex | PAS_chr3_0911_OG_M1_misf_G6 [cytoplasm] => D-Mannose [endoplasmic reticulum] + PAS_chr3_0911_misfolding [cytoplasm] | several | - | - | -
PAS_chr3_0911_OG_M1_COPII_common_ERGLA_Sec12p_Sar1p_Sec23p_Sec24p_Erv29p COPII formation | PAS_chr3_0911_OG_M1_COP_coated [endoplasmic reticulum] => PAS_chr3_0911_OG_M1_COP_coated [cytoplasm] | several | - | - | -
PAS_chr3_0911_OG_M1_COPII_common_ERGLA_Ypt1p_Uso1p_Bet3p_Bet5p_Trs20p_Trs23p_Trs31p_Trs33p COPII fusion | H2O [cytoplasm] + GTP [cytoplasm] + PAS_chr3_0911_OG_M1_COP_coated [cytoplasm] => H+ [cytoplasm] + Phosphate [cytoplasm] + GDP [cytoplasm] + PAS_chr3_0911_OG_M1 [Golgi] | several | - | - | -
PAS chr3 0911 OG M1 GOG G1 mature transportFromGolgiToOthercompartment | PAS_chr3_0911_OG_M1_GOG_G1_mature [Golgi] => PAS_chr3_0911_folding [mitochondrion] | several | - | - | -
PAS_chr3_0916_Post_translation_PSTA_sec_BIP_NEFS_complex | 8 H2O [cytoplasm] + 8 ATP [cytoplasm] + PAS_chr3_0916_translocate_3 [cytoplasm] => 8 H+ [cytoplasm] + 8 Phosphate [cytoplasm] + 8 ADP [cytoplasm] + PAS_chr3_0916 [endoplasmic reticulum] | several | - | - | -
PAS_chr3_0916_Signal peptidase | H2O [cytoplasm] + PAS_chr3_0916_translocate_3 [cytoplasm] => PAS_chr3_0916 [endoplasmic reticulum] + PAS_chr3_0916_sp [endoplasmic reticulum] | several | - | - | -

Subsystem: Transport